One subsystem of SRR9220405.asm1 (Gibbons-Lab/2021_microbiome_course_data), a genome-scale metabolic model of an organism or community that the file does not name: 17 reactions and 13 genes.
The model file names no subsystems; reactions are grouped by the subsystem or pathway that their identifiers have in BiGG, VMH, KEGG or MetaCyc, so a group may be only a fragment of its pathway.

- H2O + NAD+ + Propanal → 2 H+ + NADH + Propionate (n-C3:0) in the cytosol. Aldehyde dehydrogenase  propanal  NAD, encoded by k141_175_177. MetaNetX MNXR95751.
- Aminoacetaldehyde C2H5NO + H2O + NAD+ → Glycine + 2 H+ + NADH in the cytosol. Aldehyde dehydrogenase  aminoacetaldehyde  NAD, encoded by k141_175_177. MetaNetX MNXR95752.
- H2O + NAD+ + Pentanal → 2 H+ + NADH + Pentanoate in the cytosol. Aldehyde dehydrogenase  pentanal  NAD (EC 1.2.1.19, 1.2.1.24, 1.2.1.3), encoded by k141_175_177. MetaNetX MNXR95757.
- H2O + Hexanal + NAD+ → 2 H+ + Hexanoate (n-C6:0) + NADH in the cytosol. Aldehyde dehydrogenase  hexanal  NAD (EC 1.2.1.3, 1.2.1.36, 1.2.1.48, 1.2.1.5), encoded by k141_175_177. MetaNetX MNXR95758.
- Cellobiose + H2O → 2 D-Glucose in the extracellular space. Beta glucosidase  cellobiose (EC 3.2.1.21, 3.2.1.74), encoded by k141_126_284 or k141_126_84. KEGG R00306, R06104; MetaNetX MNXR96241.
- H2O + Alpha Methyl D glucoside → D-Glucose + Methanol in the extracellular space. Beta glucosidase  methyl alpha D glucoside (EC 3.2.1.21), encoded by k141_126_284. MetaNetX MNXR142673.
- H2O + Beta Methylglucoside → D-Glucose + Methanol in the extracellular space. Beta glucosidase (EC 3.2.1.21), encoded by k141_126_284. MetaNetX MNXR96248.
- D Galactarate → 5 Dehydro 4 deoxy D glucarate + H2O in the cytosol. Galactarate dehydratase (EC 4.2.1.42), encoded by k141_184_113. Rhea 16005, 16006; KEGG R05608; MetaNetX MNXR99955.
- 5 Dehydro 4 deoxy D glucarate → 2 Hydroxy 3 oxopropanoate + Pyruvate in the cytosol. 5 dehydro 4 deoxyglucarate aldolase (EC 4.1.2.20), no gene assigned. Rhea 27726, 27727; KEGG R02754; MetaNetX MNXR100219.
- (R)-Glycerate + NAD+ ⇌ 2 Hydroxy 3 oxopropanoate + H+ + NADH in the cytosol. 2 hydroxy 3 oxopropionate reductase  NAD (EC 1.1.1.60), encoded by k141_184_110. Rhea 18845, 18846; KEGG R01745; MetaNetX MNXR100682.
- D-Glucarate → 5 Dehydro 4 deoxy D glucarate + H2O in the cytosol. Glucarate dehydratase (EC 4.2.1.40), encoded by k141_126_211. Rhea 14573, 14574; KEGG R02752; MetaNetX MNXR100220.
- 2 Glyoxylate + H+ → 2 Hydroxy 3 oxopropanoate + CO2 in the cytosol. Glyoxalate carboligase (EC 4.1.1.47), encoded by k141_181_76. Rhea 10136, 10137; KEGG R00013; MetaNetX MNXR100303.
- 2-Inosose + ATP → ADP + Dihydroxyacetone phosphate + 2 H+ + Malonate semialdehyde in the cytosol. Inositol catabolic reactions  lumped, encoded by k141_14_24 and k141_184_124. MetaNetX MNXR100843.
- 2-Methylcitrate ⇌ Methylisocitrate in the cytosol. Methyl cis aconitase, encoded by k141_175_153. MetaNetX MNXR95385.
- Beta D glucose 6 phosphate ⇌ Beta D Glucose 1 phosphate in the cytosol. B phosphoglucomutase (EC 5.4.2.6), encoded by k141_78_172. Rhea 20113, 20114; KEGG R02728; MetaNetX MNXR102549.
- H2O + Salicin 6-phosphate → 2 Hydroxymethyl phenol + D-Glucose 6-phosphate in the cytosol. Salicin 6 phosphate glucohydrolase (EC 3.2.1.86), encoded by k141_126_84 or k141_172_123 or (k141_126_84 and k141_172_123). MetaNetX MNXR95104.
- H+ + L-tartrate → CO2 + (R)-Glycerate in the cytosol. Tartrate decarboxylase (EC 4.1.1.73), encoded by k141_172_187. Rhea 13317, 13318; KEGG R01751; MetaNetX MNXR104719.

Subsystem: Carbohydrates and related molecules